KBase model GCF_000011345.1: Transport
Organism: Thermosynechococcus vestitus BP-1
39 reactions and 23 genes.
The model file names no subsystems; reactions are grouped by the subsystem or pathway that their identifiers have in BiGG, VMH, KEGG or MetaCyc, so a group may be only a fragment of its pathway.

- H2O [cytosol] + ATP [cytosol] + Pb [cytosol] => ADP [cytosol] + Phosphate [cytosol] + H+ [cytosol] + Pb [extracellular space]. Lead (Pb+2) ABC transporter, encoded by tll1920.
- H2O [cytosol] + ATP [cytosol] + L-alanylglycine [extracellular space] => ADP [cytosol] + Phosphate [cytosol] + H+ [cytosol] + L-alanylglycine [cytosol]. oligopeptide-transporting ATPase (EC 3.6.3.23, 3.A.1.5.-), encoded by tll0810 and tll1458.
- H2O [cytosol] + ATP [cytosol] + ala-L-Thr-L [extracellular space] => ADP [cytosol] + Phosphate [cytosol] + H+ [cytosol] + ala-L-Thr-L [cytosol]. Dipeptide transport via ABC system (ala-thr) (EC 3.A.1.5.-), encoded by tll0810 and tll1458.
- PPi [cytosol] + H+ [cytosol] => PPi [extracellular space] + H+ [extracellular space]. phosphate ABC transporter permease protein, encoded by tlr0335.
- H2O [cytosol] + ATP [cytosol] + ala-L-glu-L [extracellular space] => ADP [cytosol] + Phosphate [cytosol] + H+ [cytosol] + ala-L-glu-L [cytosol]. Dipeptide transport via ABC system (ala-glu) (EC 3.A.1.5.-), encoded by tll0810 and tll1458.
- H2O [cytosol] + ATP [cytosol] + Cys-Gly [extracellular space] => ADP [cytosol] + Phosphate [cytosol] + H+ [cytosol] + Cys-Gly [cytosol]. oligopeptide-transporting ATPase (EC 3.6.3.23, 3.A.1.5.-), encoded by tll0810 and tll1458.
- H2O [cytosol] + ATP [cytosol] + Gly-Met [extracellular space] => ADP [cytosol] + Phosphate [cytosol] + H+ [cytosol] + Gly-Met [cytosol]. oligopeptide-transporting ATPase (EC 3.6.3.23, 3.A.1.5.-), encoded by tll0810 and tll1458.
- 0.5 O2 [cytosol] + 2.5 H+ [cytosol] + Ubiquinol-8 [cytosol] => H2O [cytosol] + 2.5 H+ [extracellular space] + Ubiquinone-8 [cytosol]. cytochrome oxidase bo3 (ubiquinol-8: 2.5 protons), encoded by (tll1601 and tll1602) or tlr0979.
- H2O [cytosol] + ATP [cytosol] + ala-L-asp-L [extracellular space] => ADP [cytosol] + Phosphate [cytosol] + H+ [cytosol] + ala-L-asp-L [cytosol]. oligopeptide-transporting ATPase (EC 3.6.3.23, 3.A.1.5.-), encoded by tll0810 and tll1458.
- H2O [cytosol] + ATP [cytosol] + Gly-Phe [extracellular space] => ADP [cytosol] + Phosphate [cytosol] + H+ [cytosol] + Gly-Phe [cytosol]. Gly-Phe ABC transporters (EC 3.A.1.5.-), encoded by tll0810 and tll1458.
- H2O [cytosol] + ATP [cytosol] + Gly-Cys [extracellular space] => ADP [cytosol] + Phosphate [cytosol] + H+ [cytosol] + Gly-Cys [cytosol]. Gly-Cys ABC transporters (EC 3.A.1.5.-), encoded by tll0810 and tll1458.
- H2O [cytosol] + ATP [cytosol] + Gly-Gln [extracellular space] => ADP [cytosol] + Phosphate [cytosol] + H+ [cytosol] + Gly-Gln [cytosol]. oligopeptide-transporting ATPase (EC 3.6.3.23, 3.A.1.5.-), encoded by tll0810 and tll1458.
- Arsenate [cytosol] => Arsenate [extracellular space]. Arsenate transporter, encoded by tll1777.
- Phosphate [cytosol] + H+ [cytosol] => Phosphate [extracellular space] + H+ [extracellular space]. Inorganic phosphate transporter (EC 2.A.20.-.-), encoded by tlr0335.
- H2O [cytosol] + ATP [cytosol] + Gly-Tyr [extracellular space] => ADP [cytosol] + Phosphate [cytosol] + H+ [cytosol] + Gly-Tyr [cytosol]. Gly-Try ABC transporters (EC 3.A.1.5.-), encoded by tll0810 and tll1458.
- H+ [cytosol] + Na+ [extracellular space] <=> H+ [extracellular space] + Na+ [cytosol]. Proton sodium antiport, encoded by tll0538 or (tll2474 and tlr0449) or (tll2474 and tlr0449).
- Co2+ [cytosol] <=> Co2+ [extracellular space]. cobalt transport in/out via permease (no H+), encoded by tll2030.
- Cl- [cytosol] <=> Cl- [extracellular space]. chlorideion transport out via diffusion, encoded by tll0145 and tlr1476.
- H2O [cytosol] + ATP [cytosol] + Ala-Leu [extracellular space] => ADP [cytosol] + Phosphate [cytosol] + H+ [cytosol] + Ala-Leu [cytosol]. oligopeptide-transporting ATPase (EC 3.6.3.23, 3.A.1.5.-), encoded by tll0810 and tll1458.
- H2O [cytosol] + ATP [cytosol] + gly-asp-L [extracellular space] => ADP [cytosol] + Phosphate [cytosol] + H+ [cytosol] + gly-asp-L [cytosol]. oligopeptide-transporting ATPase (EC 3.6.3.23), encoded by tll0810 and tll1458.
- H+ [extracellular space] + HYXN [extracellular space] <=> H+ [cytosol] + HYXN [cytosol]. Hypoxanthine ion-coupled transport, encoded by tlr2337.
- H2O [cytosol] + ATP [cytosol] + gly-pro-L [extracellular space] => ADP [cytosol] + Phosphate [cytosol] + H+ [cytosol] + gly-pro-L [cytosol]. Dipeptide transport via ABC system (gly-pro-L) (EC 3.A.1.5.-), encoded by tll0810 and tll1458.
- Sulfate [extracellular space] + H+ [extracellular space] <=> Sulfate [cytosol] + H+ [cytosol]. sulfate transport in via proton symport (EC 2.A.53.-.-), encoded by tlr2146.
- 0.5 O2 [cytosol] + 6 H+ [cytosol] + 2 Cytochrome c2+ [cytosol] <=> H2O [cytosol] + 4 H+ [extracellular space] + 2 Cytochrome c3+ [cytosol]. cytochrome-c oxidase (H+/e- = 2) (EC 1.9.3.1), encoded by tll2010 and tll2011 and tll2009.
- H2O [cytosol] + ATP [cytosol] + Gly-Leu [extracellular space] => ADP [cytosol] + Phosphate [cytosol] + H+ [cytosol] + Gly-Leu [cytosol]. Gly-Leu ABC transporters (EC 3.A.1.5.-), encoded by tll0810 and tll1458.
- H2O [cytosol] + ATP [cytosol] + BIOT [extracellular space] => ADP [cytosol] + Phosphate [cytosol] + H+ [cytosol] + BIOT [cytosol]. Biotin ABC transporter, encoded by tll0901.
- H2O [cytosol] + ATP [cytosol] + Mn2+ [extracellular space] => ADP [cytosol] + Phosphate [cytosol] + Mn2+ [cytosol] + H+ [cytosol]. ABC-type manganese permease complex (EC 3.6.3.35, 3.A.1.15.-, 7.2.2.c), encoded by tll0820 and tll2383 and tll0819.
- O2 [extracellular space] <=> O2 [cytosol]. O2 transport via diffusion, no gene assigned.
- H2O [cytosol] + ATP [cytosol] + gly-glu-L [extracellular space] => ADP [cytosol] + Phosphate [cytosol] + H+ [cytosol] + gly-glu-L [cytosol]. Dipeptide transport via ABC system (gly-glu), encoded by tll0810 and tll1458.
- H2O [cytosol] + ATP [cytosol] + Ala-Gln [extracellular space] => ADP [cytosol] + Phosphate [cytosol] + H+ [cytosol] + Ala-Gln [cytosol]. oligopeptide-transporting ATPase (EC 3.6.3.23, 3.A.1.5.-), encoded by tll0810 and tll1458.
- H2O [cytosol] + ATP [cytosol] + met-L-ala-L [extracellular space] => ADP [cytosol] + Phosphate [cytosol] + H+ [cytosol] + met-L-ala-L [cytosol]. Dipeptide transport via ABC system (met-ala) (EC 3.A.1.5.-), encoded by tll0810 and tll1458.
- H2O [cytosol] + ATP [cytosol] + gly-asn-L [extracellular space] => ADP [cytosol] + Phosphate [cytosol] + H+ [cytosol] + gly-asn-L [cytosol]. Dipeptide transport via ABC system (gly-asn) (EC 3.A.1.5.-), encoded by tll0810 and tll1458.
- H2O [cytosol] + ATP [cytosol] + Ala-His [extracellular space] => ADP [cytosol] + Phosphate [cytosol] + H+ [cytosol] + Ala-His [cytosol]. oligopeptide-transporting ATPase (EC 3.6.3.23, 3.A.1.5.-), encoded by tll0810 and tll1458.
- CO2 [extracellular space] <=> CO2 [cytosol]. CO2 transporter via diffusion, no gene assigned.
- NH3 [extracellular space] => NH3 [cytosol]. Ammonia transport via diffusion, no gene assigned.
- H2O [cytosol] + ATP [cytosol] + Cu2+ [extracellular space] => ADP [cytosol] + Phosphate [cytosol] + Cu2+ [cytosol] + H+ [cytosol]. Copper transport via ABC system, encoded by tll1920.
- H2O [cytosol] + ATP [cytosol] + Cu2+ [cytosol] => ADP [cytosol] + Phosphate [cytosol] + Cu2+ [extracellular space] + H+ [cytosol]. Copper-transporting ATPase (EC 3.6.3.-, 3.6.3.4, 3.A.3.-.-), encoded by tll1920.
- H2O [cytosol] + ATP [cytosol] + Mg [extracellular space] => ADP [cytosol] + Phosphate [cytosol] + H+ [cytosol] + Mg [cytosol]. Mg2+-importing ATPase (EC 3.6.3.2, 7.2.2.m), no gene assigned.
- Mg [cytosol] <=> Mg [extracellular space]. magnesium transport in/out via permease (no H+) (EC 1.A.35.-.-), encoded by tll2030.